A KEGG organism pathway
Organism: Boleophthalmus pectinirostris (great blue-spotted mudskipper) (Eukaryotes > Animals > Fishes > other Teleostei) (part 7 of 13)
Projected from a reference pathway through KEGG orthologs, so not all of it need apply to this organism.

Further reactions
Thiamine <=> Thiamin diphosphate. ATP + Thiamine <=> AMP + Thiamin diphosphate (R00619, EC 2.7.6.2). Catalysed by thiamine pyrophosphokinase: tpk1 (110160991).
L-Tryptophan <=> Tryptamine. L-Tryptophan <=> Tryptamine + CO2 (R00685, EC 4.1.1.105, 4.1.1.28). Catalysed by aromatic-L-amino-acid/L-tryptophan decarboxylase: ddc.
2-trans,6-trans-Farnesal <=> Farnesoic acid. 2-trans,6-trans-Farnesal + NAD+ + H2O <=> Farnesoic acid + NADH + H+ (R08146, EC 1.2.1.3). Catalysed by aldehyde dehydrogenase (NAD+): aldh3a2b, aldh2, 110171358, aldh16a1.
L-Threonine <=> 2-Oxobutanoate. L-Threonine <=> 2-Oxobutanoate + Ammonia (R00996, EC 4.3.1.19). Catalysed by L-serine/L-threonine ammonia-lyase: sdsl (110155547), sds (110169946).
L-Cystathionine <=> L-Cysteine. L-Cystathionine + H2O <=> L-Cysteine + Ammonia + 2-Oxobutanoate (R01001, EC 4.4.1.1). Catalysed by cystathionine gamma-lyase: cth (110160141).
L-Tyrosine <=> Tyramine. L-Tyrosine <=> Tyramine + CO2 (R00736, EC 4.1.1.28). Catalysed by aromatic-L-amino-acid/L-tryptophan decarboxylase: ddc.
Ammonia <=> L-Glutamine. ATP + L-Glutamate + Ammonia <=> ADP + Orthophosphate + L-Glutamine (R00253, EC 6.3.1.2). Catalysed by glutamine synthetase: glulb (110154698), glula (110157182), 110163998, 110173410.
(2R)-3-Sulfolactate <=> 3-Sulfopyruvate. (2R)-3-Sulfolactate + NAD+ <=> 3-Sulfopyruvate + NADH + H+ (R07136, EC 1.1.1.37). Catalysed by malate dehydrogenase: 110155945, mdh1ab; malate dehydrogenase: mdh2.
N-Acetylornithine <=> L-Ornithine. N-Acetylornithine + H2O <=> Acetate + L-Ornithine (R00669, EC 3.5.1.14). Catalysed by aminoacylase: acy1 (110168627).
L-Aspartate <=> beta-Alanine. L-Aspartate <=> beta-Alanine + CO2 (R00489, EC 4.1.1.11, 4.1.1.15). Catalysed by glutamate decarboxylase: gad1, gad2, 110173470; sulfinoalanine decarboxylase / aspartate 1-decarboxylase: csad (110164552), gadl1 (110171523).
Acetoacetate <=> (R)-3-Hydroxybutanoate. (R)-3-Hydroxybutanoate + NAD+ <=> Acetoacetate + NADH + H+ (R01361, EC 1.1.1.30). Catalysed by 3-hydroxybutyrate dehydrogenase: bdh1 (110170082).
Sarcosine <=> Glycine. Sarcosine + H2O + Oxygen <=> Glycine + Formaldehyde + Hydrogen peroxide (R00610, EC 1.5.3.1). Catalysed by sarcosine oxidase / L-pipecolate oxidase: pipox (110166751).
L-Serine <=> Pyruvate. L-Serine <=> Pyruvate + Ammonia (R00220, EC 4.3.1.17, 4.3.1.19). Catalysed by L-serine/L-threonine ammonia-lyase: sdsl, sds.
Spermine <=> 3-Aminopropanal. Spermine + Oxygen + H2O <=> Spermidine + 3-Aminopropanal + Hydrogen peroxide (R09076, EC 1.5.3.16). Catalysed by spermine oxidase: smox (110165329).
3-Aminopropanal <=> beta-Alanine. 3-Aminopropanal + NAD+ + H2O <=> beta-Alanine + NADH + H+ (R00904, EC 1.2.1.3, 1.2.1.5). Catalysed by aldehyde dehydrogenase (NAD+): aldh3a2b, aldh2, 110171358, aldh16a1; aldehyde dehydrogenase (NAD(P)+): aldh3b1 (110162488); aldehyde dehydrogenase family 9 member A1: aldh9a1a.1, aldh9a1b; aldehyde dehydrogenase family 7 member A1: aldh7a1.
dTDP-glucose <=> dTDP-4-oxo-6-deoxy-D-glucose. dTDP-glucose <=> dTDP-4-oxo-6-deoxy-D-glucose + H2O (R06513, EC 4.2.1.46). Catalysed by dTDP-glucose 4,6-dehydratase: tgds (110163254).
N-Acetyl-alpha-D-galactosamine 1-phosphate <=> UDP-N-acetyl-D-galactosamine. UTP + N-Acetyl-alpha-D-galactosamine 1-phosphate <=> Diphosphate + UDP-N-acetyl-D-galactosamine (R10183, EC 2.7.7.83). Catalysed by UDP-N-acetylglucosamine/UDP-N-acetylgalactosamine diphosphorylase: 110161766, uap1.
(S)-Malate <=> Pyruvate + CO2. (S)-Malate + NADP+ <=> Pyruvate + CO2 + NADPH + H+ (R00216, EC 1.1.1.40). Catalysed by malate dehydrogenase (oxaloacetate-decarboxylating)(NADP+): me1 (110171623), me3 (110173122).
Sulfate <=> Adenylyl sulfate. ATP + Sulfate <=> Diphosphate + Adenylyl sulfate (R00529, EC 2.7.7.4). Catalysed by 3'-phosphoadenosine 5'-phosphosulfate synthase: 110156985, papss1 (110165318).
Adenylyl sulfate <=> 3'-Phosphoadenylyl sulfate. ATP + Adenylyl sulfate <=> ADP + 3'-Phosphoadenylyl sulfate (R00509, EC 2.7.1.25). Catalysed by 3'-phosphoadenosine 5'-phosphosulfate synthase: 110156985, papss1.
2,5-Dioxopentanoate <=> 2-Oxoglutarate. 2,5-Dioxopentanoate + NADP+ + H2O <=> 2-Oxoglutarate + NADPH + H+ (R00264, EC 1.2.1.3). Catalysed by aldehyde dehydrogenase (NAD+): aldh3a2b, aldh2, 110171358, aldh16a1.
Phenylpyruvate <=> L-Phenylalanine. L-Phenylalanine + 2-Oxoglutarate <=> Phenylpyruvate + L-Glutamate (R00694, EC 2.6.1.1, 2.6.1.5). Catalysed by tyrosine aminotransferase: tat; aspartate aminotransferase, cytoplasmic: 110155948, got1, got1l1; aspartate aminotransferase, mitochondrial: got2.
L-Glutamate 5-semialdehyde <=> L-Glutamate. L-Glutamate 5-semialdehyde + NADP+ + H2O <=> L-Glutamate + NADPH + H+ (R13148, EC 1.2.1.88). Catalysed by 1-pyrroline-5-carboxylate dehydrogenase: aldh4a1 (110171116).
D-Mannose 6-phosphate <=> 3-Deoxy-D-glycero-D-galacto-non-2-ulopyranosonate 9-phosphate. Phosphoenolpyruvate + D-Mannose 6-phosphate + H2O <=> 3-Deoxy-D-glycero-D-galacto-non-2-ulopyranosonate 9-phosphate + Orthophosphate (R11439, EC 2.5.1.132). Catalysed by sialic acid synthase: 110166192, 110166235.
3-Deoxy-D-glycero-D-galacto-non-2-ulopyranosonate <=> CMP-3-deoxy-D-glycero-D-galacto-non-2-ulopyranosonate. CTP + 3-Deoxy-D-glycero-D-galacto-non-2-ulopyranosonate <=> Diphosphate + CMP-3-deoxy-D-glycero-D-galacto-non-2-ulopyranosonate (R11441, EC 2.7.7.92). Catalysed by N-acylneuraminate/3-deoxy-D-glycero-D-galacto-nononate cytidylyltransferase: 110172765, cmasa.
UDP-glucuronate <=> UDP-D-xylose. UDP-glucuronate <=> UDP-D-xylose + CO2 (R01384, EC 4.1.1.35). Catalysed by UDP-glucuronate decarboxylase: uxs1 (110173154).
N-Acetyl-D-glucosamine <=> N-Acetyl-D-glucosamine 6-phosphate. ATP + N-Acetyl-D-glucosamine <=> ADP + N-Acetyl-D-glucosamine 6-phosphate (R01201, EC 2.7.1.59). Catalysed by N-acetylglucosamine kinase: nagk (110156249).
L-Ornithine <=> Putrescine. L-Ornithine <=> Putrescine + CO2 (R00670, EC 4.1.1.17). Catalysed by ornithine decarboxylase: odc1 (110155481), 110165860.
Lc3Cer <=> Paragloboside. UDP-D-galactose + Lc3Cer <=> UDP + Paragloboside (R05977, EC 2.4.1.275, 2.4.1.-). Catalysed by beta-1,4-galactosyltransferase 1: 110161009, b4galt1l; beta-1,4-galactosyltransferase 2: b4galt2; beta-1,4-galactosyltransferase 3: b4galt3, si:dkey-199f5.8; beta-1,4-galactosyltransferase 4: b4galt4 (110158487).
L-Fucose <=> L-Fucose 1-phosphate. ATP + L-Fucose <=> ADP + L-Fucose 1-phosphate (R03161, EC 2.7.1.52). Catalysed by fucokinase: fcsk (110155087).
Hexadecanoic acid <=> Palmitoyl-CoA. ATP + Hexadecanoic acid + CoA <=> AMP + Palmitoyl-CoA + Diphosphate (R01280, EC 6.2.1.3). Catalysed by long-chain-fatty-acid---CoA ligase: acsl5 (110154209), acsl3 (110154558), 110155915, 110156356, acsl3b (110157819), acsl4a (110158116), acsl1a (110165426), acsl2 (110169878); long-chain-fatty-acid---CoA ligase: 110165675, acsbg2 (110167975).
Ubiquinone + NADH + H+ => Ubiquinol + NAD+. Ubiquinone + NADH + H+ + 4 H+ <=> Ubiquinol + NAD+ + 4 H+ (R11945, EC 7.1.1.2). Catalysed by NADH dehydrogenase (ubiquinone) Fe-S protein 1: ndufs1 (110165988); NADH dehydrogenase (ubiquinone) Fe-S protein 2: ndufs2 (110171241); NADH dehydrogenase (ubiquinone) Fe-S protein 3: ndufs3 (110162733); NADH dehydrogenase (ubiquinone) Fe-S protein 7: ndufs7 (110167652); NADH dehydrogenase (ubiquinone) Fe-S protein 8: ndufs8a (110155958); NADH dehydrogenase (ubiquinone) flavoprotein 1: ndufv1 (110161132); NADH dehydrogenase (ubiquinone) flavoprotein 2: ndufv2 (110174898).
Ubiquinone + Succinate <=> Ubiquinol + Fumarate (R13223, EC 1.3.5.1). Catalysed by succinate dehydrogenase (ubiquinone) flavoprotein subunit: sdha; succinate dehydrogenase (ubiquinone) iron-sulfur subunit: 110158074, sdhb.
D-Ribose 5-phosphate <=> 5-Phospho-alpha-D-ribose 1-diphosphate. ATP + D-Ribose 5-phosphate <=> AMP + 5-Phospho-alpha-D-ribose 1-diphosphate (R01049, EC 2.7.6.1). Catalysed by ribose-phosphate pyrophosphokinase: prps2 (110153182), prps1b (110162847).
(Glc)3 (GlcNAc)2 (Man)9 (PP-Dol)1 + Protein asparagine <=> Dolichyl diphosphate + (Glc)3 (GlcNAc)2 (Man)9 (Asn)1. Protein asparagine + G00008 <=> Dolichyl diphosphate + G00009 (R05976, EC 2.4.99.18). Catalysed by dolichyl-diphosphooligosaccharide---protein glycosyltransferase subunit 4: ost4 (110173945); dolichyl-diphosphooligosaccharide---protein glycosyltransferase: stt3a (110165010), 110167210, stt3b (110171602); dolichyl-diphosphooligosaccharide---protein glycosyltransferase subunit 1 (ribophorin I): rpn1 (110165765); dolichyl-diphosphooligosaccharide---protein glycosyltransferase subunit 2 (ribophorin II): rpn2 (110165716); dolichyl-diphosphooligosaccharide---protein glycosyltransferase subunit DAD1/OST2: dad1 (110170450); dolichyl-diphosphooligosaccharide---protein glycosyltransferase subunit DDOST/WBP1: ddost (110157983).
ADP + Orthophosphate <=> ATP + H2O. ATP + H2O <=> ADP + Orthophosphate (R00086, EC 3.6.1.15, 3.6.1.5, 3.6.1.-). Catalysed by adenosinetriphosphatase: 110154658, entpd2 (110163994); apyrase: entpd3 (110171693), entpd1 (110174579); nucleoside-triphosphatase: ntpcr (110157223).
Malonyl-[acyl-carrier protein] + Hexadecanoyl-[acp] <=> 3-Oxostearoyl-[acp]. Hexadecanoyl-[acp] + Malonyl-[acyl-carrier protein] <=> 3-Oxostearoyl-[acp] + Acyl-carrier protein + CO2 (R07762, EC 2.3.1.179, 2.3.1.199). Catalysed by 3-oxoacyl-[acyl-carrier-protein] synthase II: oxsm; elongation of very long chain fatty acids protein 6: elovl6 (110153723), 110154239.
Octanoyl-[acp] <=> Octanoic acid. Octanoyl-[acp] + H2O <=> Acyl-carrier protein + Octanoic acid (R08157, EC 3.1.2.21). Catalysed by medium-chain acyl-[acyl-carrier-protein] hydrolase: olah.
Decanoyl-[acp] <=> Decanoic acid. Decanoyl-[acp] + H2O <=> Acyl-carrier protein + Decanoic acid (R08158, EC 3.1.2.21). Catalysed by medium-chain acyl-[acyl-carrier-protein] hydrolase: olah.
Tetradecanoyl-[acp] <=> Tetradecanoic acid. Tetradecanoyl-[acp] + H2O <=> Acyl-carrier protein + Tetradecanoic acid (R08159, EC 3.1.2.14). Catalysed by fatty acid synthase, animal type: fasn.
Hexadecanoyl-[acp] <=> Hexadecanoic acid. Hexadecanoyl-[acp] + H2O <=> Acyl-carrier protein + Hexadecanoic acid (R01706, EC 2.3.1.85). Catalysed by fatty acid synthase, animal type: fasn.
Hexadecanoic acid <=> Palmitoyl-CoA. Palmitoyl-CoA + H2O <=> CoA + Hexadecanoic acid (R01274, EC 3.1.2.2, 3.1.2.22). Catalysed by acyl-coenzyme A thioesterase 1/2/4: acot20 (110164316), 110166877, 110166886, 110169331, 110171321, 110171323; palmitoyl-protein thioesterase: 110155804, ppt1 (110159233), ppt2b (110173282).
Palmitoyl-CoA + Retinol <=> CoA + Retinyl palmitate (R02367, EC 2.3.1.76). Catalysed by diacylglycerol O-acyltransferase 1: 110160303, dgat1a, dgat1b.
Links Retinyl palmitate and Hexadecanoic acid + Retinol. Retinyl palmitate + H2O <=> Retinol + Hexadecanoic acid (R02368, EC 3.1.1.-). Catalysed by patatin-like phospholipase domain-containing protein 4: pnpla4 (110156622).
Retinol <=> Retinal. Retinol + NAD+ <=> Retinal + NADH + H+ (R02124, EC 1.1.1.1, 1.1.1.105). Catalysed by S-(hydroxymethyl)glutathione dehydrogenase / alcohol dehydrogenase: adh5 (110153671), 110153674, 110155256, 110155283, 110155303, 110162195; all-trans-retinol dehydrogenase (NAD+): sdr16c5 (110175116); dehydrogenase/reductase SDR family member 7C: dhrs7ca (110157462), dhrs7cb (110163910).
Retinal <=> beta-Carotene. beta-Carotene + Oxygen <=> 2 Retinal (R00032, EC 1.13.11.63). Catalysed by beta-carotene 15,15'-dioxygenase: bco1 (110161019), bco1l (110164025).
Retinal <=> Retinoate. Retinal + NAD+ + H2O <=> Retinoate + NADH + H+ (R02123, EC 1.2.1.36). Catalysed by retinal dehydrogenase: aldh1a2 (110175209).
Retinoate <=> all-trans-4-Hydroxyretinoic acid. Retinoate + [Reduced NADPH---hemoprotein reductase] + Oxygen <=> all-trans-4-Hydroxyretinoic acid + [Oxidized NADPH---hemoprotein reductase] + H2O (R08392, EC 1.14.14.1, 1.14.14.-). Catalysed by cytochrome P450 family 3 subfamily A: 110156796, 110158274; cytochrome P450 family 26 subfamily A: cyp26a1 (110154377); cytochrome P450 family 26 subfamily B: cyp26b1 (110163435); cytochrome P450 family 26 subfamily C: cyp26c1 (110153148).
Retinal <=> Retinoate. Retinal + Oxygen + H2O <=> Retinoate + Hydrogen peroxide (R02125, EC 1.2.3.1). Catalysed by aldehyde oxidase: aox6 (110175588), aox5 (110175628).
Links Retinol and Retinyl ester. Acyl-CoA + Retinol <=> CoA + Retinyl ester (R02366, EC 2.3.1.76). Catalysed by diacylglycerol O-acyltransferase 1: 110160303, dgat1a, dgat1b.
Links Retinyl ester and 11-cis-Retinol. Retinyl ester + H2O <=> 11-cis-Retinol + Fatty acid (R08388, EC 3.1.1.64). Catalysed by retinoid isomerohydrolase / lutein isomerase: rpe65a (110159583), 110172291.
11-cis-Retinol <=> 11-cis-Retinyl palmitate. Palmitoyl-CoA + 11-cis-Retinol <=> CoA + 11-cis-Retinyl palmitate (R08381, EC 2.3.1.76). Catalysed by diacylglycerol O-acyltransferase 1: 110160303, dgat1a, dgat1b.
11-cis-Retinol <=> 11-cis-Retinyl palmitate. Palmitoylphosphatidylcholine + 11-cis-Retinol <=> 11-cis-Retinyl palmitate + 2-Acyl-sn-glycero-3-phosphocholine (R08389, EC 2.3.1.135). Catalysed by phosphatidylcholine-retinol O-acyltransferase: 110157705, 110159451, si:dkey-30k22.5 (110166097), lrata (110166259).
Retinol <=> Retinal. Retinol + NADP+ <=> Retinal + NADPH + H+ (R08379, EC 1.1.1.300). Catalysed by short-chain dehydrogenase/reductase 3: dhrs3b (110174741); dehydrogenase/reductase SDR family member 4: dhrs4 (110171969); retinol dehydrogenase 12: rdh12 (110157358), zgc:112332 (110160976), si:dkey-73n8.3 (110161020), rdh12l (110165520), si:ch211-107o10.3 (110175465); retinol dehydrogenase 13: 110157895, rdh13 (110159576).
Links Retinol and Retinyl ester. Phosphatidylcholine + Retinol <=> 2-Acyl-sn-glycero-3-phosphocholine + Retinyl ester (R08387, EC 2.3.1.135). Catalysed by phosphatidylcholine-retinol O-acyltransferase: 110157705, 110159451, si:dkey-30k22.5, lrata.
CoA <=> Acyl-carrier protein. CoA + Apo-[acyl-carrier protein] <=> Adenosine 3',5'-bisphosphate + Acyl-carrier protein (R01625, EC 2.7.8.-). Catalysed by 4'-phosphopantetheinyl transferase: aasdhppt (110174360).
Pantetheine 4'-phosphate <=> Dephospho-CoA. Dephospho-CoA + H2O <=> Pantetheine 4'-phosphate + AMP (R03036, EC 3.6.1.9). Catalysed by ectonucleotide pyrophosphatase/phosphodiesterase family member 1/3: 110156490, enpp1 (110159103).
Acetyl-CoA <=> Malonyl-CoA. Malonyl-CoA <=> Acetyl-CoA + CO2 (R00233, EC 4.1.1.9). Catalysed by malonyl-CoA decarboxylase: mlycd (110169372).
Malonyl-CoA <=> Very-long-chain 3-oxoacyl-CoA. Very-long-chain acyl-CoA + Malonyl-CoA <=> Very-long-chain 3-oxoacyl-CoA + CO2 + CoA (R10825, EC 2.3.1.199). Catalysed by elongation of very long chain fatty acids protein 6: elovl6, 110154239; elongation of very long chain fatty acids protein 5: elovl5 (110157194); elongation of very long chain fatty acids protein 1: elovl1a (110157633), elovl1b (110167788); elongation of very long chain fatty acids protein 4: elovl4b (110166812), elovl8b (110167734), 110167755, elovl8a (110170367), elovl4a (110171410); elongation of very long chain fatty acids protein 7: elovl7a (110167017).
Acetoacetyl-CoA <=> Acetoacetate. Succinyl-CoA + Acetoacetate <=> Succinate + Acetoacetyl-CoA (R00410, EC 2.8.3.5). Catalysed by 3-oxoacid CoA-transferase: oxct1a (110167014).
Acetoacetyl-CoA <=> Acetoacetate. ATP + Acetoacetate + CoA <=> AMP + Diphosphate + Acetoacetyl-CoA (R01357, EC 6.2.1.16). Catalysed by acetoacetyl-CoA synthetase: aacs (110171405).
Cholesterol <=> Cholesterol sulfate. Cholesterol + Sulfate <=> Cholesterol sulfate + H2O (R08941, EC 3.1.6.2). Catalysed by steryl-sulfatase: sts (110156608).
Cholesterol <=> Cholesterol sulfate. Cholesterol + 3'-Phosphoadenylyl sulfate <=> Cholesterol sulfate + Adenosine 3',5'-bisphosphate (R08977, EC 2.8.2.2). Catalysed by alcohol sulfotransferase: 110153228, 110153229, 110165533, sult2st3 (110171716).
Cholesterol <=> 7-Dehydrocholesterol. Cholesterol + Oxygen + NADH + H+ <=> 7-Dehydrocholesterol + NAD+ + 2 H2O (R11007, EC 1.14.19.21). Catalysed by cholesterol 7-desaturase: zgc:92275 (110172811).
Cholesterol <=> 7-Dehydrocholesterol. Cholesterol + Oxygen + NADPH + H+ <=> 7-Dehydrocholesterol + NADP+ + 2 H2O (R11008, EC 1.14.19.21). Catalysed by cholesterol 7-desaturase: zgc:92275.
3alpha,7alpha-Dihydroxy-5beta-cholestane <=> 3alpha,7alpha,12alpha-Trihydroxy-5beta-cholestane. 3alpha,7alpha-Dihydroxy-5beta-cholestane + [Reduced NADPH---hemoprotein reductase] + Oxygen <=> 3alpha,7alpha,12alpha-Trihydroxy-5beta-cholestane + [Oxidized NADPH---hemoprotein reductase] + H2O (R07204, EC 1.14.14.139). Catalysed by sterol 12-alpha-hydroxylase: 110154953, 110159864.
Episterol <=> 5,7,24(28)-Ergostatrienol. Episterol + 2 Ferrocytochrome b5 + Oxygen + 2 H+ <=> 5,7,24(28)-Ergostatrienol + 2 Ferricytochrome b5 + 2 H2O (R07505). Catalysed by Delta7-sterol 5-desaturase: 110168196, 110169547.
24-Methylenecholesterol <=> 24-epi-Campesterol. 24-Methylenecholesterol + NADPH + H+ <=> 24-epi-Campesterol + NADP+ (R11096, EC 1.3.1.-). Catalysed by Delta24-sterol reductase: dhcr24.
Carnosine <=> beta-Alanyl-N(pi)-methyl-L-histidine. S-Adenosyl-L-methionine + Carnosine <=> S-Adenosyl-L-homocysteine + beta-Alanyl-N(pi)-methyl-L-histidine (R02144, EC 2.1.1.22). Catalysed by carnosine N-methyltransferase: carnmt1 (110169881).
beta-Alanine <=> Carnosine. Carnosine + H2O <=> beta-Alanine + L-Histidine (R01166, EC 3.4.13.18). Catalysed by cytosolic nonspecific dipeptidase: cndp2 (110161127).
3-Oxopropanoate <=> beta-Alanine. beta-Alanine + 2-Oxoglutarate <=> 3-Oxopropanoate + L-Glutamate (R00908, EC 2.6.1.19). Catalysed by 4-aminobutyrate aminotransferase / (S)-3-amino-2-methylpropionate transaminase: abat.
Propanoyl-CoA <=> (S)-Methylmalonyl-CoA. (S)-Methylmalonyl-CoA <=> Propanoyl-CoA + CO2 (R00923, EC 4.1.1.-). Catalysed by ethylmalonyl-CoA/methylmalonyl-CoA decarboxylase: echdc1 (110171745).
Methylmalonate <=> (R)-Methylmalonyl-CoA. Methylmalonate + CoA + ATP <=> (R)-Methylmalonyl-CoA + AMP + Diphosphate (R03383, EC 6.2.1.-). Catalysed by malonyl-CoA/methylmalonyl-CoA synthetase: acsf3 (110173014).
Propanoyl-CoA <=> 2-Methylacetoacetyl-CoA. Propanoyl-CoA + Acetyl-CoA <=> CoA + 2-Methylacetoacetyl-CoA (R00927, EC 2.3.1.16). Catalysed by acetyl-CoA acyltransferase 2: acaa2; acetyl-CoA acyltransferase: hadhb; acetyl-CoA acyltransferase 1: acaa1.
Propanoyl-CoA <=> Enzyme N6-(S-propyldihydrolipoyl)lysine. Propanoyl-CoA + Enzyme N6-(dihydrolipoyl)lysine <=> CoA + Enzyme N6-(S-propyldihydrolipoyl)lysine (R10998, EC 2.3.1.168). Catalysed by 2-oxoisovalerate dehydrogenase E2 component (dihydrolipoyl transacylase): dbt.
2,5-Dichloro-4-oxohex-2-enedioate <=> 2,5-Dichloro-carboxymethylenebut-2-en-4-olide. 2,5-Dichloro-carboxymethylenebut-2-en-4-olide + H2O <=> 2,5-Dichloro-4-oxohex-2-enedioate (R06835, EC 3.1.1.45). Catalysed by carboxymethylenebutenolidase: 110161025.
L-Glutamate <=> L-Glutamine. L-Glutamine + H2O <=> L-Glutamate + Ammonia (R00256, EC 3.5.1.2, 6.3.5.5). Catalysed by glutaminase: 110156120, 110161270, 110164497, gls2b (110173765), glsa (110175596); carbamoyl-phosphate synthase / aspartate carbamoyltransferase / dihydroorotase: cad.
2-Oxoglutaramate <=> 2-Oxoglutarate. 2-Oxoglutaramate + H2O <=> 2-Oxoglutarate + Ammonia (R00269, EC 3.5.1.3). Catalysed by omega-amidase: nit2 (110154754).
L-Glutamate <=> (S)-1-Pyrroline-5-carboxylate. (S)-1-Pyrroline-5-carboxylate + NAD+ + 2 H2O <=> L-Glutamate + NADH + H+ (R00707, EC 1.2.1.88). Catalysed by 1-pyrroline-5-carboxylate dehydrogenase: aldh4a1.
2-Oxoglutarate <=> L-Glutamate. L-Glutamate + NAD+ + H2O <=> 2-Oxoglutarate + Ammonia + NADH + H+ (R00243, EC 1.4.1.3). Catalysed by glutamate dehydrogenase (NAD(P)+): glud1, 110174582.
Glycine + 2-Oxoglutarate <=> Glyoxylate + L-Glutamate. Glycine + H2O + Oxygen <=> Glyoxylate + Ammonia + Hydrogen peroxide (R00366, EC 1.4.3.3). Catalysed by D-amino-acid oxidase: dao (110169884).
Glyoxylate <=> Glycolate. Glycolate + NADP+ <=> Glyoxylate + NADPH + H+ (R00465, EC 1.1.1.79). Catalysed by glyoxylate/hydroxypyruvate reductase: grhpra, grhprb.
Glyoxylate <=> (4R)-4-Hydroxy-2-oxoglutarate. (4R)-4-Hydroxy-2-oxoglutarate <=> Pyruvate + Glyoxylate (R00471, EC 4.1.3.16). Catalysed by 4-hydroxy-2-oxoglutarate aldolase: hoga1 (110155940).
(4R)-4-Hydroxy-2-oxoglutarate <=> L-erythro-4-Hydroxyglutamate. L-erythro-4-Hydroxyglutamate + 2-Oxoglutarate <=> (4R)-4-Hydroxy-2-oxoglutarate + L-Glutamate (R05052, EC 2.6.1.1). Catalysed by aspartate aminotransferase, cytoplasmic: 110155948, got1, got1l1; aspartate aminotransferase, mitochondrial: got2.
L-erythro-4-Hydroxyglutamate <=> L-1-Pyrroline-3-hydroxy-5-carboxylate. L-1-Pyrroline-3-hydroxy-5-carboxylate + NAD+ + 2 H2O <=> L-erythro-4-Hydroxyglutamate + NADH + H+ (R04444, EC 1.2.1.88). Catalysed by 1-pyrroline-5-carboxylate dehydrogenase: aldh4a1.
L-erythro-4-Hydroxyglutamate <=> L-1-Pyrroline-3-hydroxy-5-carboxylate. L-1-Pyrroline-3-hydroxy-5-carboxylate + NADP+ + 2 H2O <=> L-erythro-4-Hydroxyglutamate + NADPH + H+ (R04445, EC 1.2.1.88). Catalysed by 1-pyrroline-5-carboxylate dehydrogenase: aldh4a1.
L-erythro-4-Hydroxyglutamate <=> L-4-Hydroxyglutamate semialdehyde. L-erythro-4-Hydroxyglutamate + NADH + H+ <=> L-4-Hydroxyglutamate semialdehyde + NAD+ + H2O (R05051, EC 1.2.1.88). Catalysed by 1-pyrroline-5-carboxylate dehydrogenase: aldh4a1.
L-Serine + Glyoxylate <=> Glycine + Hydroxypyruvate. L-Serine + Pyruvate <=> Hydroxypyruvate + L-Alanine (R00585, EC 2.6.1.51). Catalysed by alanine-glyoxylate transaminase / serine-glyoxylate transaminase / serine-pyruvate transaminase: agxta, agxtb.
Pyridoxine <=> Pyridoxine phosphate. ATP + Pyridoxine <=> ADP + Pyridoxine phosphate (R01909, EC 2.7.1.35). Catalysed by pyridoxine kinase: 110156181, 110157224.
Pyridoxine <=> Pyridoxine phosphate. Pyridoxine + Orthophosphate <=> Pyridoxine phosphate + H2O (R01911, EC 3.1.3.74). Catalysed by pyridoxal phosphatase: pdxp (110172127); pyridoxal phosphate phosphatase PHOSPHO2: phospho2 (110155147).
Hydroxypyruvate <=> 2-Hydroxy-3-oxopropanoate (R01394, EC 5.3.1.22). Catalysed by hydroxypyruvate isomerase: hyi (110168997).
Glycine <=> L-2-Amino-3-oxobutanoic acid. Acetyl-CoA + Glycine <=> CoA + L-2-Amino-3-oxobutanoic acid (R00371, EC 2.3.1.29). Catalysed by glycine C-acetyltransferase: gcat (110171960).
Glycine <=> L-Threonine. L-Threonine <=> Glycine + Acetaldehyde (R00751, EC 4.1.2.48). Catalysed by threonine aldolase: 110166451, 110166452.
L-Threonine <=> L-2-Amino-3-oxobutanoic acid. L-Threonine + NAD+ <=> L-2-Amino-3-oxobutanoic acid + NADH + H+ (R01465, EC 1.1.1.103). Catalysed by threonine 3-dehydrogenase: tdh2 (110155387), tdh (110162459).
L-Aspartate <=> N-Acetyl-L-aspartate. Acetyl-CoA + L-Aspartate <=> CoA + N-Acetyl-L-aspartate (R00487, EC 2.3.1.17). Catalysed by aspartate N-acetyltransferase: aspnat (110171955), 110175162.
L-Aspartate <=> N-Acetyl-L-aspartate. N-Acetyl-L-aspartate + H2O <=> Acetate + L-Aspartate (R00488, EC 3.5.1.15). Catalysed by aspartoacylase: aspa (110165139).
D-Aspartate <=> Oxaloacetate. D-Aspartate + H2O + Oxygen <=> Oxaloacetate + Ammonia + Hydrogen peroxide (R00359, EC 1.4.3.1). Catalysed by D-aspartate oxidase: 110159979, 110159981.
Acetate <=> Acetyl adenylate. ATP + Acetate <=> Diphosphate + Acetyl adenylate (R00316, EC 6.2.1.1). Catalysed by acetyl-CoA synthetase: acss1, acss2, acss2l.
Acetyl adenylate <=> Acetyl-CoA. Acetyl adenylate + CoA <=> AMP + Acetyl-CoA (R00236, EC 6.2.1.1). Catalysed by acetyl-CoA synthetase: acss1, acss2, acss2l.
Acetaldehyde <=> Acetate. Acetaldehyde + NAD+ + H2O <=> Acetate + NADH + H+ (R00710, EC 1.2.1.3). Catalysed by aldehyde dehydrogenase (NAD+): aldh3a2b, aldh2, 110171358, aldh16a1; aldehyde dehydrogenase family 9 member A1: aldh9a1a.1, aldh9a1b; aldehyde dehydrogenase family 7 member A1: aldh7a1.
Acetaldehyde <=> Acetate. Acetaldehyde + NADP+ + H2O <=> Acetate + NADPH + H+ (R00711, EC 1.2.1.5). Catalysed by aldehyde dehydrogenase (NAD(P)+): aldh3b1.
Pyruvate <=> (R)-Lactate. (R)-Lactate + 2 Ferricytochrome c <=> Pyruvate + 2 Ferrocytochrome c + 2 H+ (R00197, EC 1.1.2.4). Catalysed by D-lactate dehydrogenase (cytochrome): ldhd (110169391).
Acetyl phosphate <=> Acetate. Acetyl phosphate + H2O <=> Acetate + Orthophosphate (R00317, EC 3.6.1.7). Catalysed by acylphosphatase: 110153154, acyp1 (110155626).
Pyruvate <=> Acetyl-CoA. Pyruvate + CoA + NAD+ <=> Acetyl-CoA + CO2 + NADH + H+ (R00209, EC 1.2.1.104). Catalysed by pyruvate dehydrogenase E1 component subunit alpha: 110158316, 110158322, 110158451; pyruvate dehydrogenase E1 component subunit beta: pdhb (110166423); dihydrolipoyl dehydrogenase: dldh; pyruvate dehydrogenase E2 component (dihydrolipoyllysine-residue acetyltransferase): dlat (110158389).
Pyruvate <=> (S)-Lactate. (S)-Lactate + NAD+ <=> Pyruvate + NADH + H+ (R00703, EC 1.1.1.27). Catalysed by L-lactate dehydrogenase: 110169317, ldha (110169633), 110172433.
Pyruvate <=> L-Cysteine. L-Cysteine + H2O <=> Hydrogen sulfide + Pyruvate + Ammonia (R00782, EC 4.4.1.1, 4.4.1.13). Catalysed by kynurenine---oxoglutarate transaminase / cysteine-S-conjugate beta-lyase / glutamine---phenylpyruvate transaminase: 110154758, 110154910, kyat1; cystathionine gamma-lyase: cth.
L-Cystine <=> Thiocysteine. L-Cystine + H2O <=> Pyruvate + Ammonia + Thiocysteine (R02408, EC 4.4.1.1, 4.4.1.13). Catalysed by kynurenine---oxoglutarate transaminase / cysteine-S-conjugate beta-lyase / glutamine---phenylpyruvate transaminase: 110154758, 110154910, kyat1; cystathionine gamma-lyase: cth.
L-Cysteate <=> 3-Sulfopyruvate. L-Cysteate + 2-Oxoglutarate <=> 3-Sulfopyruvate + L-Glutamate (R02433, EC 2.6.1.1). Catalysed by aspartate aminotransferase, cytoplasmic: 110155948, got1, got1l1; aspartate aminotransferase, mitochondrial: got2.
Pyruvate <=> Mercaptopyruvate. Mercaptopyruvate + Thioredoxin <=> Hydrogen sulfide + Pyruvate + Thioredoxin disulfide (R03105, EC 2.8.1.2). Catalysed by thiosulfate/3-mercaptopyruvate sulfurtransferase: 110162367, 110162380.
Mercaptopyruvate <=> L-Cysteine. L-Cysteine + 2-Oxoglutarate <=> Mercaptopyruvate + L-Glutamate (R00895, EC 2.6.1.3). Catalysed by cysteine transaminase: zgc:110843 (110153926).
3-Sulfinylpyruvate <=> 3-Sulfino-L-alanine. 3-Sulfino-L-alanine + 2-Oxoglutarate <=> 3-Sulfinylpyruvate + L-Glutamate (R02619, EC 2.6.1.1). Catalysed by aspartate aminotransferase, cytoplasmic: 110155948, got1, got1l1; aspartate aminotransferase, mitochondrial: got2.
3-Sulfino-L-alanine <=> L-Cysteine. L-Cysteine + Oxygen <=> 3-Sulfino-L-alanine (R00893, EC 1.13.11.20). Catalysed by cysteine dioxygenase: cdo1 (110172102).
L-Cysteine + [Enzyme]-cysteine <=> [Enzyme]-S-sulfanylcysteine. [Enzyme]-cysteine + L-Cysteine <=> [Enzyme]-S-sulfanylcysteine + L-Alanine (R07460, EC 2.8.1.7). Catalysed by cysteine desulfurase: nfs1 (110175547).
3-Sulfino-L-alanine <=> Hypotaurine. 3-Sulfino-L-alanine <=> Hypotaurine + CO2 (R02466, EC 4.1.1.15, 4.1.1.29). Catalysed by glutamate decarboxylase: gad1, gad2, 110173470; sulfinoalanine decarboxylase / aspartate 1-decarboxylase: csad, gadl1.
Taurine <=> L-Cysteate. L-Cysteate <=> Taurine + CO2 (R01682, EC 4.1.1.15, 4.1.1.29). Catalysed by glutamate decarboxylase: gad1, gad2, 110173470; sulfinoalanine decarboxylase / aspartate 1-decarboxylase: csad, gadl1.
Hypotaurine <=> Taurine. Hypotaurine + NADPH + H+ + Oxygen <=> Taurine + NADP+ + H2O (R12959, EC 1.8.1.-). Catalysed by dimethylaniline monooxygenase (N-oxide forming) / hypotaurine monooxygenase: 110154692, 110154697, 110154707, 110154865, 110160377, 110162861.
Mercaptopyruvate <=> L-Cysteine. L-Cysteine + 2-Oxoglutarate <=> Mercaptopyruvate + Glutamate (R00896, EC 2.6.1.1). Catalysed by aspartate aminotransferase, cytoplasmic: 110155948, got1, got1l1; aspartate aminotransferase, mitochondrial: got2.
Phosphoenolpyruvate <=> Pyruvate. Nucleoside triphosphate + Pyruvate <=> NDP + Phosphoenolpyruvate (R02320, EC 2.7.1.40). Catalysed by pyruvate kinase: pklr, 110169318, pkma.
Oxaloacetate <=> L-Aspartate. L-Aspartate + H2O + Oxygen <=> Oxaloacetate + Ammonia + Hydrogen peroxide (R00357, EC 1.4.3.2). Catalysed by L-amino-acid oxidase: il4i1.
2-Oxoglutarate <=> Succinyl-CoA. 2-Oxoglutarate + CoA + NAD+ <=> Succinyl-CoA + CO2 + NADH + H+ (R08549, EC 1.2.1.105). Catalysed by 2-oxoglutarate dehydrogenase E1 component: ogdha, ogdhb; dihydrolipoyl dehydrogenase: dldh; 2-oxoglutarate dehydrogenase E2 component (dihydrolipoamide succinyltransferase): 110153951, dlst.
D-Glutamate <=> D-Glutamine. D-Glutamine + H2O <=> D-Glutamate + Ammonia (R01579, EC 3.5.1.2). Catalysed by glutaminase: 110156120, 110161270, 110164497, gls2b, glsa.
D-Glutamate <=> 5-Oxo-D-proline. D-Glutamate <=> 5-Oxo-D-proline + H2O (R01583, EC 4.2.1.48). Catalysed by D-glutamate cyclase: 110163870, dglucy (110166339).
trans,trans-Farnesyl diphosphate <=> Squalene. 2 trans,trans-Farnesyl diphosphate + NADPH + H+ <=> Squalene + 2 Diphosphate + NADP+ (R06223, EC 2.5.1.21). Catalysed by farnesyl-diphosphate farnesyltransferase: 110171978.
Lanosterol <=> 4,4-Dimethyl-5alpha-cholesta-8,14,24-trien-3beta-ol. Lanosterol + 6 Reduced ferredoxin + 6 H+ + 3 Oxygen <=> 4,4-Dimethyl-5alpha-cholesta-8,14,24-trien-3beta-ol + Formate + 6 Oxidized ferredoxin + 4 H2O (R12323, EC 1.14.15.36). Catalysed by sterol 14alpha-demethylase: cyp51a1.
Zymosterol <=> 5alpha-Cholesta-7,24-dien-3beta-ol (R04804, EC 5.3.3.5). Catalysed by cholestenol Delta-isomerase: ebp.
Desmosterol <=> Cholesterol. Cholesterol + NADP+ <=> Desmosterol + H+ + NADPH (R01457, EC 1.3.1.72). Catalysed by Delta24-sterol reductase: dhcr24.
7-Dehydrodesmosterol <=> 7-Dehydrocholesterol. 7-Dehydrodesmosterol + NADPH + H+ <=> 7-Dehydrocholesterol + NADP+ (R07507, EC 1.3.1.72). Catalysed by Delta24-sterol reductase: dhcr24.
Lathosterol <=> 5alpha-Cholesta-7,24-dien-3beta-ol. Lathosterol + NADP+ <=> 5alpha-Cholesta-7,24-dien-3beta-ol + NADPH + H+ (R05703, EC 1.3.1.72). Catalysed by Delta24-sterol reductase: dhcr24.
2-Methylpropanoyl-CoA <=> 2-Methylprop-2-enoyl-CoA. 2-Methylpropanoyl-CoA + Acceptor <=> 2-Methylprop-2-enoyl-CoA + Reduced acceptor (R02661, EC 1.3.8.1, 1.3.8.5, 1.3.8.7, 1.3.99.-). Catalysed by butyryl-CoA dehydrogenase: acads; acyl-CoA dehydrogenase: acadm; short-chain 2-methylacyl-CoA dehydrogenase: acadsb; isobutyryl-CoA dehydrogenase: acad8 (110163668).

This pathway is Metabolic pathways - Boleophthalmus pectinirostris (great blue-spotted mudskipper).
KEGG pathway bpec01100
